One subsystem of AGORA2 Lachnoclostridium nov ERR2230132, a genome-scale metabolic model of Lachnoclostridium nov ERR2230132, version 2.01: 12 reactions and 19 genes.
Reactions are grouped by the subsystem they have in other AGORA2 strains.

1. aconitase (half-reaction A, Citrate hydro-lyase), EC 4.2.1.3
   Citrate <-> cis-Aconitate + Water  (cytoplasm)
   Genes: unknown gene and ERR2230132.contigs.RAST.CDS.2367

2. aconitase (half-reaction B, Isocitrate hydro-lyase), EC 4.2.1.3
   cis-Aconitate + Water <-> Isocitrate  (cytoplasm)
   Genes: ERR2230132.contigs.RAST.CDS.2367 and unknown gene

3. Citrate Lyase, EC 4.1.3.6
   Citrate -> Acetate + Oxaloacetate  (cytoplasm)
   Genes: ERR2230132.contigs.RAST.CDS.3968 or ERR2230132.contigs.RAST.CDS.3659 or ERR2230132.contigs.RAST.CDS.3641 or ERR2230132.contigs.RAST.CDS.3642 or ERR2230132.contigs.RAST.CDS.3969 or ERR2230132.contigs.RAST.CDS.3660 or ERR2230132.contigs.RAST.CDS.3640 or ERR2230132.contigs.RAST.CDS.3658 or ERR2230132.contigs.RAST.CDS.3967

4. phosphoenolpyruvate carboxykinase, EC 4.1.1.49
   ATP + Oxaloacetate <-> ADP + Carbon dioxide + Phosphoenolpyruvate  (cytoplasm)
   Genes: ERR2230132.contigs.RAST.CDS.343

5. 2-oxoglutarate synthase (rev), EC 1.2.7.3
   Carbon dioxide + Reduced ferredoxin + Succinyl-CoA <-> 2-Oxoglutarate + Coenzyme A + Oxidized ferredoxin + proton  (cytoplasm)
   Genes: ERR2230132.contigs.RAST.CDS.2547 or ERR2230132.contigs.RAST.CDS.2546

6. succinate dehyrdogenase, EC 1.3.99.1
   Flavin adenine dinucleotide reduced + Ubiquinone-8 <-> Flavin adenine dinucleotide oxidized + Ubiquinol-8  (cytoplasm)
   Genes: ERR2230132.contigs.RAST.CDS.4180 and unknown gene

7. fumarate reductase, EC 1.3.99.1
   Fumarate + Menaquinol 8 -> Menaquinone 8 + Succinate  (cytoplasm)
   Genes: ERR2230132.contigs.RAST.CDS.4180 or unknown genes and (ERR2230132.contigs.RAST.CDS.2323 or ERR2230132.contigs.RAST.CDS.1233 or ERR2230132.contigs.RAST.CDS.1991)) or (ERR2230132.contigs.RAST.CDS.4180 and unknown gene)

8. succinate dehydrogenase, EC 1.3.5.2
   Flavin adenine dinucleotide oxidized + Succinate <-> Flavin adenine dinucleotide reduced + Fumarate  (cytoplasm)
   Genes: (unknown gene and ERR2230132.contigs.RAST.CDS.4180 and unknown gene) or ERR2230132.contigs.RAST.CDS.2323 or ERR2230132.contigs.RAST.CDS.1233 or ERR2230132.contigs.RAST.CDS.1991

9. fumarate reductase, EC 1.3.99.1
   2-Demethylmenaquinol 8 + Fumarate -> 2-Demethylmenaquinone 8 + Succinate  (cytoplasm)
   Genes: ERR2230132.contigs.RAST.CDS.4180 or unknown genes and (ERR2230132.contigs.RAST.CDS.1233 or ERR2230132.contigs.RAST.CDS.2323 or ERR2230132.contigs.RAST.CDS.1991)) or (unknown gene and ERR2230132.contigs.RAST.CDS.4180)

10. succinate dehydrogenase (irreversible), EC 1.3.5.2
   Ubiquinone-8 + Succinate -> Fumarate + Ubiquinol-8  (cytoplasm)
   Genes: ERR2230132.contigs.RAST.CDS.4180 or unknown genes and (ERR2230132.contigs.RAST.CDS.2323 or ERR2230132.contigs.RAST.CDS.1233 or ERR2230132.contigs.RAST.CDS.1991) and unknown genes or (ERR2230132.contigs.RAST.CDS.4180 and unknown gene)

11. fumarate reductase, EC 1.3.99.1
   Fumarate + Ubiquinol-8 -> Ubiquinone-8 + Succinate  (cytoplasm)

12. Fumarase, EC 4.2.1.2
   Fumarate + Water <-> L-malate  (cytoplasm)
   Genes: ERR2230132.contigs.RAST.CDS.1051 or ERR2230132.contigs.RAST.CDS.1052

Genes: ERR2230132.contigs.RAST.CDS.2367, ERR2230132.contigs.RAST.CDS.3968, ERR2230132.contigs.RAST.CDS.3659, ERR2230132.contigs.RAST.CDS.3641, ERR2230132.contigs.RAST.CDS.3642, ERR2230132.contigs.RAST.CDS.3969, ERR2230132.contigs.RAST.CDS.3660, ERR2230132.contigs.RAST.CDS.3640, ERR2230132.contigs.RAST.CDS.3658, ERR2230132.contigs.RAST.CDS.3967, ERR2230132.contigs.RAST.CDS.4180, ERR2230132.contigs.RAST.CDS.2323, ERR2230132.contigs.RAST.CDS.1233, ERR2230132.contigs.RAST.CDS.1991, ERR2230132.contigs.RAST.CDS.1051, ERR2230132.contigs.RAST.CDS.1052, ERR2230132.contigs.RAST.CDS.2547, ERR2230132.contigs.RAST.CDS.2546, ERR2230132.contigs.RAST.CDS.343

Subsystem: Citric acid cycle